Citrate cycle (TCA cycle) - Variovorax sp. 38R
KEGG pathway vav00020
Organism: Variovorax sp. 38R (Prokaryotes > Bacteria > Betaproteobacteria > Variovorax)
Derived from the reference map by orthology, which does not show that the pathway is active here.
Only part of this genome's gene assignments is listed here.
Class: Metabolism > Carbohydrate metabolism

[Citrate cycle, second carbon oxidation, 2-oxoglutarate => oxaloacetate (module M00011, complete in this genome)]
Step 1: 2-Oxoglutarate + Enzyme N6-(lipoyl)lysine => [Dihydrolipoyllysine-residue succinyltransferase] S-succinyldihydrolipoyllysine. Reaction R00621 then R03316 or R01700.
Step 2: [Dihydrolipoyllysine-residue succinyltransferase] S-succinyldihydrolipoyllysine <=> Succinyl-CoA + Enzyme N6-(dihydrolipoyl)lysine. Succinyl-CoA + Enzyme N6-(dihydrolipoyl)lysine <=> CoA + [Dihydrolipoyllysine-residue succinyltransferase] S-succinyldihydrolipoyllysine (R02570, EC 2.3.1.61). Catalysed by 2-oxoglutarate dehydrogenase E2 component (dihydrolipoamide succinyltransferase): odhB (IG196_17850).
Step 3: Enzyme N6-(dihydrolipoyl)lysine <=> Enzyme N6-(lipoyl)lysine. Enzyme N6-(dihydrolipoyl)lysine + NAD+ <=> Enzyme N6-(lipoyl)lysine + NADH + H+ (R07618, EC 1.8.1.4). Catalysed by dihydrolipoyl dehydrogenase: lpdA (IG196_17845), lpdA (IG196_17900).
Step 4: Succinyl-CoA <=> Succinate. ATP + Succinate + CoA <=> ADP + Orthophosphate + Succinyl-CoA (R00405, EC 6.2.1.5). Catalysed by succinyl-CoA synthetase alpha subunit: sucD (IG196_30140); succinyl-CoA synthetase beta subunit: sucC (IG196_30145).
Step 5: Succinate <=> Fumarate. Quinone + Succinate <=> Hydroquinone + Fumarate (R02164, EC 1.3.5.1). Catalysed by succinate dehydrogenase cytochrome b subunit: sdhC (IG196_06340); succinate dehydrogenase membrane anchor subunit: sdhD (IG196_06335).
Step 6: Fumarate <=> (S)-Malate. (S)-Malate <=> Fumarate + H2O (R01082, EC 4.2.1.2). Catalysed by fumarate hydratase, class I: IG196_13235; fumarate hydratase, class II: fumC (IG196_13255).
Step 7: (S)-Malate => Oxaloacetate. Reaction R00342 or R00361.

[Pyruvate oxidation, pyruvate => acetyl-CoA (module M00307, complete in this genome)]
Step 1: Pyruvate + Thiamin diphosphate => 2-(alpha-Hydroxyethyl)thiamine diphosphate. Pyruvate + Thiamin diphosphate <=> 2-(alpha-Hydroxyethyl)thiamine diphosphate + CO2 (R00014, EC 1.2.4.1). Catalysed by pyruvate dehydrogenase E1 component: aceE (IG196_17915), mdeB (IG196_29930).
Step 2: 2-(alpha-Hydroxyethyl)thiamine diphosphate + Enzyme N6-(lipoyl)lysine <=> [Dihydrolipoyllysine-residue acetyltransferase] S-acetyldihydrolipoyllysine + Thiamin diphosphate (R03270, EC 1.2.4.1). Catalysed by pyruvate dehydrogenase E1 component: aceE, mdeB.
Step 3: [Dihydrolipoyllysine-residue acetyltransferase] S-acetyldihydrolipoyllysine <=> Acetyl-CoA + Enzyme N6-(dihydrolipoyl)lysine. Acetyl-CoA + Enzyme N6-(dihydrolipoyl)lysine <=> CoA + [Dihydrolipoyllysine-residue acetyltransferase] S-acetyldihydrolipoyllysine (R02569, EC 2.3.1.12). Catalysed by pyruvate dehydrogenase E2 component (dihydrolipoyllysine-residue acetyltransferase): aceF (IG196_17910).
Alternative to steps 1-3: Pyruvate => Acetyl-CoA. Pyruvate + CoA + NAD+ <=> Acetyl-CoA + CO2 + NADH + H+ (R00209, EC 1.2.1.104). Catalysed by pyruvate dehydrogenase E1 component: aceE, mdeB; dihydrolipoyl dehydrogenase: lpdA; pyruvate dehydrogenase E2 component (dihydrolipoyllysine-residue acetyltransferase): aceF.
Step 4: Enzyme N6-(dihydrolipoyl)lysine <=> Enzyme N6-(lipoyl)lysine. Reaction R07618 (lpdA), as in step 3 of module M00011.

[Further reactions]
Acetyl-CoA + Oxaloacetate <=> Citrate. Citrate + CoA <=> Acetyl-CoA + H2O + Oxaloacetate (R00351, EC 2.3.3.1, 2.3.3.5). Catalysed by citrate synthase: IG196_05530, gltA (IG196_06315); 2-methylcitrate synthase: prpC (IG196_22950).

[Modules complete in this genome]
Citrate cycle, first carbon oxidation, oxaloacetate => 2-oxoglutarate (M00010)
Citrate cycle, second carbon oxidation, 2-oxoglutarate => oxaloacetate (M00011)
Gluconeogenesis, oxaloacetate => fructose-6P (M00003)
Pyruvate oxidation, pyruvate => acetyl-CoA (M00307)
Methylcitrate cycle (M00982)
